Pathway: Biosynthesis of nucleotide sugars - Listeria monocytogenes SLCC5850 (serotype 1/2a)
KEGG pathway lmoc01250
Organism: Listeria monocytogenes SLCC5850 (serotype 1/2a) (Prokaryotes > Bacteria > Bacilli > Listeria)
Derived from the reference map by orthology, which does not show that the pathway is active here.
Class: Pathway map

[UDP-MurNAc biosynthesis, Fru-6P => UDP-MurNAc (module M00995, complete in this genome)]
Step 1: D-Fructose 6-phosphate => D-Glucosamine 6-phosphate. L-Glutamine + D-Fructose 6-phosphate <=> L-Glutamate + D-Glucosamine 6-phosphate (R00768, EC 2.6.1.16). Catalysed by glutamine---fructose-6-phosphate transaminase (isomerizing): glmS (LMOSLCC5850_0729).
Step 2: D-Glucosamine 6-phosphate => alpha-D-Glucosamine 1-phosphate. alpha-D-Glucosamine 1-phosphate <=> D-Glucosamine 6-phosphate (R02060, EC 5.4.2.10). Catalysed by phosphoglucosamine mutase: glmM (LMOSLCC5850_2183).
Step 3: alpha-D-Glucosamine 1-phosphate => N-Acetyl-alpha-D-glucosamine 1-phosphate. Acetyl-CoA + alpha-D-Glucosamine 1-phosphate <=> CoA + N-Acetyl-alpha-D-glucosamine 1-phosphate (R05332, EC 2.3.1.157). Catalysed by bifunctional UDP-N-acetylglucosamine pyrophosphorylase / glucosamine-1-phosphate N-acetyltransferase: gcaD (LMOSLCC5850_0192).
Step 4: N-Acetyl-alpha-D-glucosamine 1-phosphate => UDP-N-acetyl-alpha-D-glucosamine. UTP + N-Acetyl-alpha-D-glucosamine 1-phosphate <=> Diphosphate + UDP-N-acetyl-alpha-D-glucosamine (R00416, EC 2.7.7.23). Catalysed by bifunctional UDP-N-acetylglucosamine pyrophosphorylase / glucosamine-1-phosphate N-acetyltransferase: gcaD.
Step 5: UDP-N-acetyl-alpha-D-glucosamine => UDP-N-acetyl-3-(1-carboxyvinyl)-D-glucosamine. Phosphoenolpyruvate + UDP-N-acetyl-alpha-D-glucosamine <=> UDP-N-acetyl-3-(1-carboxyvinyl)-D-glucosamine + Orthophosphate (R00660, EC 2.5.1.7). Catalysed by UDP-N-acetylglucosamine 1-carboxyvinyltransferase: murA-1 (LMOSLCC5850_2530), murA-2 (LMOSLCC5850_2556).
Step 6: UDP-N-acetyl-3-(1-carboxyvinyl)-D-glucosamine => UDP-N-acetylmuramate. UDP-N-acetylmuramate + NAD+ <=> UDP-N-acetyl-3-(1-carboxyvinyl)-D-glucosamine + NADH + H+ (R03191, EC 1.3.1.98). Catalysed by UDP-N-acetylmuramate dehydrogenase: murB (LMOSLCC5850_1479). Alternatively: UDP-N-acetylmuramate + NADP+ <=> UDP-N-acetyl-3-(1-carboxyvinyl)-D-glucosamine + NADPH + H+ (R03192, EC 1.3.1.98). Catalysed by UDP-N-acetylmuramate dehydrogenase: murB.

[dTDP-L-Rha biosynthesis, Glc-1P => dTDP-L-Rha (module M00793, complete in this genome)]
Step 1: D-Glucose 1-phosphate => dTDP-glucose. dTTP + D-Glucose 1-phosphate <=> Diphosphate + dTDP-glucose (R02328, EC 2.7.7.24). Catalysed by glucose-1-phosphate thymidylyltransferase: rfbA (LMOSLCC5850_1087).
Step 2: dTDP-glucose => dTDP-4-oxo-6-deoxy-D-glucose. dTDP-glucose <=> dTDP-4-oxo-6-deoxy-D-glucose + H2O (R06513, EC 4.2.1.46). Catalysed by dTDP-glucose 4,6-dehydratase: rfbB (LMOSLCC5850_1089).
Step 3: dTDP-4-oxo-6-deoxy-D-glucose <=> dTDP-4-dehydro-beta-L-rhamnose (R06514, EC 5.1.3.13). Catalysed by dTDP-4-dehydrorhamnose 3,5-epimerase: rfbC (LMOSLCC5850_1088).
Step 4: dTDP-4-dehydro-beta-L-rhamnose => dTDP-L-rhamnose. dTDP-L-rhamnose + NADP+ <=> dTDP-4-dehydro-beta-L-rhamnose + NADPH + H+ (R02777, EC 1.1.1.133). Catalysed by dTDP-4-dehydrorhamnose reductase: rfbD (LMOSLCC5850_1090).

[UDP-Glc biosynthesis, Glc => UDP-Glc (module M00549, complete in this genome)]
Step 1: alpha-D-Glucose => alpha-D-Glucose 6-phosphate. ATP + alpha-D-Glucose <=> ADP + alpha-D-Glucose 6-phosphate (R01786, EC 2.7.1.2). Catalysed by glucokinase: glcK (LMOSLCC5850_1398).
Step 2: alpha-D-Glucose 6-phosphate => D-Glucose 1-phosphate. D-Glucose 1-phosphate <=> alpha-D-Glucose 6-phosphate (R00959, EC 5.4.2.2). Catalysed by phosphoglucomutase: LMOSLCC5850_2478.
Step 3: D-Glucose 1-phosphate => UDP-glucose. UTP + D-Glucose 1-phosphate <=> Diphosphate + UDP-glucose (R00289, EC 2.7.7.9). Catalysed by UTP--glucose-1-phosphate uridylyltransferase: galU (LMOSLCC5850_1084).

[GDP-Man biosynthesis, Fru-6P => GDP-Man (module M01000, partly present)]
Step 1: D-Fructose 6-phosphate <=> D-Mannose 6-phosphate. D-Mannose 6-phosphate <=> D-Fructose 6-phosphate (R00772, EC 5.3.1.8). Catalysed by mannose-6-phosphate isomerase: manA (LMOSLCC5850_2175).
Step 2: D-Mannose 6-phosphate <=> D-Mannose 1-phosphate (R01818, EC 5.4.2.8). Catalysed by phosphomannomutase: LMOSLCC5850_0864.
Step 3: D-Mannose 1-phosphate => GDP-mannose. Reaction R00885. No gene is listed for this step.

[Further reactions]
- N-Acetylmuramic acid 6-phosphate => N-Acetylmuramate. N-Acetylmuramic acid 6-phosphate + H2O <=> N-Acetylmuramate + Orthophosphate (R11785, EC 3.1.3.105). Catalysed by N-acetyl-D-muramate 6-phosphate phosphatase: LMOSLCC5850_2743.
- UDP-N-acetyl-alpha-D-glucosamine <=> UDP-N-acetyl-D-mannosamine (R00420, EC 5.1.3.14). Catalysed by UDP-N-acetylglucosamine 2-epimerase (non-hydrolysing): mnaA (LMOSLCC5850_2541).
- UDP-glucose <=> UDP-alpha-D-galactose (R00291, EC 5.1.3.2). Catalysed by UDP-glucose 4-epimerase: galE (LMOSLCC5850_2480).
- alpha-D-Glucose 6-phosphate <=> D-Fructose 6-phosphate (R13199, EC 5.3.1.9). Catalysed by glucose-6-phosphate isomerase: pgi (LMOSLCC5850_2372).
- D-Fructose => D-Fructose 6-phosphate. ATP + D-Fructose <=> ADP + D-Fructose 6-phosphate (R00760, EC 2.7.1.4). Catalysed by fructokinase: scrK (LMOSLCC5850_0813).

[Modules complete in this genome]
- UDP-Glc biosynthesis, Glc => UDP-Glc (M00549)
- dTDP-L-Rha biosynthesis, Glc-1P => dTDP-L-Rha (M00793)
- UDP-GlcNAc biosynthesis, prokaryotes, Fru-6P => UDP-GlcNAc (M00909)
- UDP-MurNAc biosynthesis, Fru-6P => UDP-MurNAc (M00995)
